One subsystem of AGORA 1.03 Clostridium symbiosum ATCC 14940, a genome-scale metabolic model of Clostridium symbiosum ATCC 14940: 132 reactions and 25 genes.

reaction | equation | compartment | EC | gene rule | PMID
3-hydroxyacyl-[acyl-carrier-protein] dehydratase (n-C12:1) | (R)-3-hydroxy-cis-dodec-5-enoyl-[acyl-carrier protein] → H2O + trans-3-cis-5-dodecenoyl-[acyl-carrier protein] | cytosol | 4.2.1.61 | - | -
enoyl-[acyl-carrier-protein] reductase (NADH) (n-C12:1) | H+ + NADH + trans-3-cis-5-dodecenoyl-[acyl-carrier protein] → cis-dodec-5-enoyl-[acyl-carrier protein] (n-C12:1) + NAD+ | cytosol | 1.3.1.9 | - | -
3-oxoacyl-[acyl-carrier-protein] synthase (n-C14:1) | cis-dodec-5-enoyl-[acyl-carrier protein] (n-C12:1) + H+ + Malonyl-[acyl-carrier protein] → 3-oxo-cis-myristol-7-eoyl-[acyl-carrier protein] + acyl carrier protein + CO2 | cytosol | 2.3.1.41 | - | -
acyl-[acyl-carrier-protein] synthetase  (n-C12:0) | acyl carrier protein + ATP + laurate → AMP + Dodecanoyl-ACP (n-C12:0ACP) + Diphosphate | cytosol | 6.2.1. | - | -
3-oxoacyl-[acyl-carrier-protein] synthase (n-C14:0) | Dodecanoyl-ACP (n-C12:0ACP) + H+ + Malonyl-[acyl-carrier protein] → 3-Oxotetradecanoyl-[acyl-carrier protein] + acyl carrier protein + CO2 | cytosol | 2.3.1.86 | g.215864.CDS.2015 and (g.215864.CDS.2617 or g.215864.CDS.2130) | -
3-oxoacyl-[acyl-carrier-protein] reductase (n-C14:0) | 3-Oxotetradecanoyl-[acyl-carrier protein] + H+ + NADPH ⇌ (R)-3-Hydroxytetradecanoyl-[acyl-carrier protein] + NADP+ | cytosol | 1.1.1.100, 2.3.1.-, 2.3.1.85 | g.215864.CDS.2648 or g.215864.CDS.2722 or g.215864.CDS.2054 or g.215864.CDS.230 or g.215864.CDS.1318 or g.215864.CDS.3080 or g.215864.CDS.2142 or g.215864.CDS.3430 | -
3-hydroxyacyl-[acyl-carrier-protein] dehydratase (n-C14:0) | (R)-3-Hydroxytetradecanoyl-[acyl-carrier protein] → H2O + trans-Tetradec-2-enoyl-[acyl-carrier protein] | cytosol | 2.3.1.-, 2.3.1.85, 2.3.1.86 | g.215864.CDS.2421 | -
3-hydroxyacyl-[acyl-carrier-protein] dehydratase (n-C14:1) | (R)-3-hydroxy-cis-myristol-7-eoyl-[acyl-carrier protein] → H2O + trans-3-cis-7-myristoleoyl-[acyl-carrier protein] | cytosol | 4.2.1.61 | - | -
3-hydroxyacyl-[acyl-carrier-protein] dehydratase (n-C16:1) | (R)-3-hydroxy-cis-palm-9-eoyl-[acyl-carrier protein] → H2O + trans-3-cis-9-palmitoleoyl-[acyl-carrier protein] | cytosol | 4.2.1.61 | - | -
enoyl-[acyl-carrier-protein] reductase (NADH) (n-C16:1) | H+ + NADH + trans-3-cis-9-palmitoleoyl-[acyl-carrier protein] → cis-hexadec-9-enoyl-[acyl-carrier protein] (n-C16:1) + NAD+ | cytosol | 1.3.1.9 | - | -
3-oxoacyl-[acyl-carrier-protein] synthase (n-C18:1) | H+ + cis-hexadec-9-enoyl-[acyl-carrier protein] (n-C16:1) + Malonyl-[acyl-carrier protein] → 3-oxo-cis-vacc-11-enoyl-[acyl-carrier protein] + acyl carrier protein + CO2 | cytosol | 2.3.1.179 | - | -
3-hydroxyacyl-[acyl-carrier-protein] dehydratase (n-C18:1) | (R)-3-hydroxy-cis-vacc-11-enoyl-[acyl-carrier protein] → H2O + trans-3-cis-11-vacceoyl-[acyl-carrier protein] | cytosol | 4.2.1.61 | - | -
enoyl-[acyl-carrier-protein] reductase (NADH) (n-C18:1) | H+ + NADH + trans-3-cis-11-vacceoyl-[acyl-carrier protein] → NAD+ + cis-octadec-11-enoyl-[acyl-carrier protein] (n-C18:1) | cytosol | 1.3.1.9 | - | -
3-oxoacyl-[acyl-carrier-protein] synthase (n-C10:0) | H+ + Malonyl-[acyl-carrier protein] + Octanoyl-ACP (n-C8:0ACP) → 3-Oxodecanoyl-[acyl-carrier protein] + acyl carrier protein + CO2 | cytosol | 2.3.1.86 | g.215864.CDS.2015 and (g.215864.CDS.2617 or g.215864.CDS.2130) | -
3-oxoacyl-[acyl-carrier-protein] reductase (n-C10:0) | 3-Oxodecanoyl-[acyl-carrier protein] + H+ + NADPH ⇌ (R)-3-Hydroxydecanoyl-[acyl-carrier protein] + NADP+ | cytosol | 1.1.1.100, 2.3.1.-, 2.3.1.85 | g.215864.CDS.2054 or g.215864.CDS.230 or g.215864.CDS.1318 or g.215864.CDS.3080 or g.215864.CDS.2142 or g.215864.CDS.3430 or g.215864.CDS.2648 or g.215864.CDS.2722 | -
3-hydroxyacyl-[acyl-carrier-protein] dehydratase (n-C10:0) | (R)-3-Hydroxydecanoyl-[acyl-carrier protein] → H2O + trans-Dec-2-enoyl-[acyl-carrier protein] | cytosol | 2.3.1.-, 2.3.1.85, 2.3.1.86 | g.215864.CDS.2421 | -
10-methyl-undecanoyl-ACPmalonyl-[acyl-carrier-protein] C-acyltransferase (decarboxylating) | 10-methyl-undecanoyl-ACP + H+ + Malonyl-[acyl-carrier protein] → 12-methyl-3-oxo-tridecanoyl-ACP + acyl carrier protein + CO2 | cytosol | - | (g.215864.CDS.2130 or g.215864.CDS.2617) and g.215864.CDS.2015 | -
12-methyl-3-oxo-tridecanoyl-ACPNADP+ oxidoreductase | 12-methyl-3-oxo-tridecanoyl-ACP + H+ + NADPH ⇌ 12-methyl-3-hydroxy-tridecanoyl-ACP + NADP+ | cytosol | - | g.215864.CDS.230 or g.215864.CDS.2054 or g.215864.CDS.2142 or g.215864.CDS.3080 or g.215864.CDS.3430 or g.215864.CDS.1318 or g.215864.CDS.2648 or g.215864.CDS.2722 | -
12-methyl-3-hydroxy-tridecanoyl-ACP hydro-lyase | 12-methyl-3-hydroxy-tridecanoyl-ACP → 12-methyl-trans-tridec-2-enoyl-ACP + H2O | cytosol | - | g.215864.CDS.2421 | -
3-oxoacyl-[acyl-carrier-protein] synthase (n-C12:0) | Decanoyl-ACP (n-C10:0ACP) + H+ + Malonyl-[acyl-carrier protein] → 3-Oxododecanoyl-[acyl-carrier protein] + acyl carrier protein + CO2 | cytosol | 2.3.1.86 | g.215864.CDS.2015 and (g.215864.CDS.2130 or g.215864.CDS.2617) | -
3-oxoacyl-[acyl-carrier-protein] reductase (n-C12:0) | 3-Oxododecanoyl-[acyl-carrier protein] + H+ + NADPH ⇌ (R)-3-Hydroxydodecanoyl-[acyl-carrier protein] + NADP+ | cytosol | 1.1.1.100, 2.3.1.-, 2.3.1.85 | g.215864.CDS.2648 or g.215864.CDS.2722 or g.215864.CDS.2054 or g.215864.CDS.230 or g.215864.CDS.1318 or g.215864.CDS.3430 or g.215864.CDS.3080 or g.215864.CDS.2142 | -
3-hydroxyacyl-[acyl-carrier-protein] dehydratase (n-C12:0) | (R)-3-Hydroxydodecanoyl-[acyl-carrier protein] → H2O + trans-Dodec-2-enoyl-[acyl-carrier protein] | cytosol | 2.3.1.-, 2.3.1.85, 2.3.1.86 | g.215864.CDS.2421 | -
3-oxoacyl-[acyl-carrier-protein] synthase (n-C12:1) | cis-dec-3-enoyl-[acyl-carrier protein] (n-C10:1) + H+ + Malonyl-[acyl-carrier protein] → 3-oxo-cis-dodec-5-enoyl-[acyl-carrier protein] + acyl carrier protein + CO2 | cytosol | 2.3.1.41 | - | -
12-methyl-tridecanoyl-ACPmalonyl-[acyl-carrier-protein] C-acyltransferase (decarboxylating) | 12-methyl-tridecanoyl-ACP + H+ + Malonyl-[acyl-carrier protein] → 14-methyl-3-oxo-pentadecanoyl-ACP + acyl carrier protein + CO2 | cytosol | - | g.215864.CDS.2015 and (g.215864.CDS.2617 or g.215864.CDS.2130) | -
14-methyl-3-oxo-pentadecanoyl-ACPNADP+ oxidoreductase | 14-methyl-3-oxo-pentadecanoyl-ACP + H+ + NADPH ⇌ 14-methyl-3-hydroxy-pentadecanoyl-ACP + NADP+ | cytosol | - | g.215864.CDS.230 or g.215864.CDS.2054 or g.215864.CDS.3080 or g.215864.CDS.2142 or g.215864.CDS.3430 or g.215864.CDS.1318 or g.215864.CDS.2648 or g.215864.CDS.2722 | -
14-methyl-3-hydroxy-pentadecanoyl-ACP hydro-lyase | 14-methyl-3-hydroxy-pentadecanoyl-ACP → 14-methyl-trans-pentadec-2-enoyl-ACP + H2O | cytosol | - | g.215864.CDS.2421 | -
3-oxoacyl-[acyl-carrier-protein] synthase (n-C16:0) | H+ + Malonyl-[acyl-carrier protein] + Myristoyl-ACP (n-C14:0ACP) → 3-Oxohexadecanoyl-[acyl-carrier protein] + acyl carrier protein + CO2 | cytosol | 2.3.1.86 | (g.215864.CDS.2617 or g.215864.CDS.2130) and g.215864.CDS.2015 | -
3-oxoacyl-[acyl-carrier-protein] reductase (n-C16:0) | 3-Oxohexadecanoyl-[acyl-carrier protein] + H+ + NADPH ⇌ R-3-hydroxypalmitoyl-[acyl-carrier protein] + NADP+ | cytosol | 1.1.1.100, 2.3.1.-, 2.3.1.85 | g.215864.CDS.2648 or g.215864.CDS.2722 or g.215864.CDS.230 or g.215864.CDS.2054 or g.215864.CDS.3080 or g.215864.CDS.2142 or g.215864.CDS.3430 or g.215864.CDS.1318 | -
3-hydroxyacyl-[acyl-carrier-protein] dehydratase (n-C16:0) | R-3-hydroxypalmitoyl-[acyl-carrier protein] → H2O + trans-Hexadec-2-enoyl-[acyl-carrier protein] | cytosol | 2.3.1.-, 2.3.1.85, 2.3.1.86 | g.215864.CDS.2421 | -
3-oxoacyl-[acyl-carrier-protein] synthase (n-C16:1) | H+ + Malonyl-[acyl-carrier protein] + cis-tetradec-7-enoyl-[acyl-carrier protein] (n-C14:1) → 3-oxo-cis-palm-9-eoyl-[acyl-carrier protein] + acyl carrier protein + CO2 | cytosol | 2.3.1.41 | - | -
3-oxoacyl-[acyl-carrier-protein] synthase (n-C18:0) | H+ + Malonyl-[acyl-carrier protein] + Palmitoyl-ACP (n-C16:0ACP) → 3-Oxooctadecanoyl-[acyl-carrier protein] + acyl carrier protein + CO2 | cytosol | 2.3.1.41 | (g.215864.CDS.2617 or g.215864.CDS.2130) and g.215864.CDS.2015 | -
3-oxoacyl-[acyl-carrier-protein] reductase (n-C18:0) | 3-Oxooctadecanoyl-[acyl-carrier protein] + H+ + NADPH ⇌ (R)-3-Hydroxyoctadecanoyl-[acyl-carrier protein] + NADP+ | cytosol | 1.1.1.100 | g.215864.CDS.2054 or g.215864.CDS.230 or g.215864.CDS.1318 or g.215864.CDS.2142 or g.215864.CDS.3080 or g.215864.CDS.3430 or g.215864.CDS.2648 or g.215864.CDS.2722 | -
3-hydroxyacyl-[acyl-carrier-protein] dehydratase (n-C18:0) | (R)-3-Hydroxyoctadecanoyl-[acyl-carrier protein] → H2O + trans-octadec-2-enoyl-[acyl-carrier protein] | cytosol | 2.3.1.-, 4.2.1.-, 4.2.1.61 | g.215864.CDS.2421 | -
2-methylpropionyl-ACPmalonyl-[acyl-carrier-protein] C-acyltransferase (decarboxylating) | 2-methylpropionyl-ACP,isobutyryl-ACP + H+ + Malonyl-[acyl-carrier protein] → 4-methyl-3-oxo-pentanoyl-ACP + acyl carrier protein + CO2 | cytosol | - | g.215864.CDS.2015 and (g.215864.CDS.2617 or g.215864.CDS.2130) | -
4-methyl-3-oxo-pentanoyl-ACPNADP+ oxidoreductase | 4-methyl-3-oxo-pentanoyl-ACP + H+ + NADPH ⇌ 4-methyl-3-hydroxy-pentanoyl-ACP + NADP+ | cytosol | - | g.215864.CDS.2648 or g.215864.CDS.2722 or g.215864.CDS.230 or g.215864.CDS.2054 or g.215864.CDS.3430 or g.215864.CDS.3080 or g.215864.CDS.2142 or g.215864.CDS.1318 | -
4-methyl-3-hydroxy-pentanoyl-ACP hydro-lyase | 4-methyl-3-hydroxy-pentanoyl-ACP → 4-methyl-trans-pent-2-enoyl-ACP + H2O | cytosol | - | g.215864.CDS.2421 | -
3-methylbutanoyl-ACPmalonyl-[acyl-carrier-protein] C-acyltransferase (decarboxylating) | 3-methylbutanoyl-ACP,isovaleryl-ACP + H+ + Malonyl-[acyl-carrier protein] → 5-methyl-3-oxo-hexanoyl-ACP + acyl carrier protein + CO2 | cytosol | - | (g.215864.CDS.2130 or g.215864.CDS.2617) and g.215864.CDS.2015 | -
5-methyl-3-oxo-hexanoyl-ACPNADP+ oxidoreductase | 5-methyl-3-oxo-hexanoyl-ACP + H+ + NADPH ⇌ 5-methyl-3-hydroxy-hexanoyl-ACP + NADP+ | cytosol | - | g.215864.CDS.2722 or g.215864.CDS.2648 or g.215864.CDS.2142 or g.215864.CDS.3080 or g.215864.CDS.3430 or g.215864.CDS.1318 or g.215864.CDS.230 or g.215864.CDS.2054 | -
5-methyl-3-hydroxy-hexanoyl-ACP hydro-lyase | 5-methyl-3-hydroxy-hexanoyl-ACP → 5-methyl-trans-hex-2-enoyl-ACP + H2O | cytosol | - | g.215864.CDS.2421 | -
5-methyl-trans-hex-2-enoyl-ACPNAD+ oxidoreductase (A-specific) | 5-methyl-trans-hex-2-enoyl-ACP + H+ + NADH → 5-methyl-hexanoyl-ACP + NAD+ | cytosol | - | unknown gene | -
5-methyl-hexanoyl-ACPmalonyl-[acyl-carrier-protein] C-acyltransferase (decarboxylating) | 5-methyl-hexanoyl-ACP + H+ + Malonyl-[acyl-carrier protein] → 7-methyl-3-oxo-octanoyl-ACP + acyl carrier protein + CO2 | cytosol | - | g.215864.CDS.2015 and (g.215864.CDS.2617 or g.215864.CDS.2130) | -
7-methyl-3-oxo-octanoyl-ACPNADP+ oxidoreductase | 7-methyl-3-oxo-octanoyl-ACP + H+ + NADPH ⇌ 7-methyl-3-hydroxy-octanoyl-ACP + NADP+ | cytosol | - | g.215864.CDS.2054 or g.215864.CDS.230 or g.215864.CDS.1318 or g.215864.CDS.3430 or g.215864.CDS.2142 or g.215864.CDS.3080 or g.215864.CDS.2648 or g.215864.CDS.2722 | -
7-methyl-3-hydroxy-octanoyl-ACP hydro-lyase | 7-methyl-3-hydroxy-octanoyl-ACP → 7-methyl-trans-oct-2-enoyl-ACP + H2O | cytosol | - | g.215864.CDS.2421 | -
7-methyl-trans-oct-2-enoyl-ACPNAD+ oxidoreductase (A-specific) | 7-methyl-trans-oct-2-enoyl-ACP + H+ + NADH → 7-methyl-octanoyl-ACP + NAD+ | cytosol | - | unknown gene | -
7-methyl-octanoyl-ACPmalonyl-[acyl-carrier-protein] C-acyltransferase (decarboxylating) | 7-methyl-octanoyl-ACP + H+ + Malonyl-[acyl-carrier protein] → 9-methyl-3-oxo-decanoyl-ACP + acyl carrier protein + CO2 | cytosol | - | (g.215864.CDS.2130 or g.215864.CDS.2617) and g.215864.CDS.2015 | -
9-methyl-3-oxo-decanoyl-ACPNADP+ oxidoreductase | 9-methyl-3-oxo-decanoyl-ACP + H+ + NADPH ⇌ 9-methyl-3-hydroxy-decanoyl-ACP + NADP+ | cytosol | - | g.215864.CDS.1318 or g.215864.CDS.2142 or g.215864.CDS.3080 or g.215864.CDS.3430 or g.215864.CDS.2054 or g.215864.CDS.230 or g.215864.CDS.2722 or g.215864.CDS.2648 | -
9-methyl-3-hydroxy-decanoyl-ACP hydro-lyase | 9-methyl-3-hydroxy-decanoyl-ACP → 9-methyl-trans-dec-2-enoyl-ACP + H2O | cytosol | - | g.215864.CDS.2421 | -
9-methyl-trans-dec-2-enoyl-ACPNAD+ oxidoreductase (A-specific) | 9-methyl-trans-dec-2-enoyl-ACP + H+ + NADH → 9-methyl-decanoyl-ACP + NAD+ | cytosol | - | unknown gene | -
9-methyl-decanoyl-ACPmalonyl-[acyl-carrier-protein] C-acyltransferase (decarboxylating) | 9-methyl-decanoyl-ACP + H+ + Malonyl-[acyl-carrier protein] → 11-methyl-3-oxo-dodecanoyl-ACP + acyl carrier protein + CO2 | cytosol | - | (g.215864.CDS.2617 or g.215864.CDS.2130) and g.215864.CDS.2015 | -
11-methyl-3-oxo-dodecanoyl-ACPNADP+ oxidoreductase | 11-methyl-3-oxo-dodecanoyl-ACP + H+ + NADPH ⇌ 11-methyl-3-hydroxy-dodecanoyl-ACP + NADP+ | cytosol | - | g.215864.CDS.2722 or g.215864.CDS.2648 or g.215864.CDS.1318 or g.215864.CDS.3080 or g.215864.CDS.2142 or g.215864.CDS.3430 or g.215864.CDS.2054 or g.215864.CDS.230 | -
11-methyl-3-hydroxy-dodecanoyl-ACP hydro-lyase | 11-methyl-3-hydroxy-dodecanoyl-ACP → 11-methyl-trans-dodec-2-enoyl-ACP + H2O | cytosol | - | g.215864.CDS.2421 | -
11-methyl-trans-dodec-2-enoyl-ACPNAD+ oxidoreductase (A-specific) | 11-methyl-trans-dodec-2-enoyl-ACP + H+ + NADH → 11-methyl-dodecanoyl-ACP + NAD+ | cytosol | - | unknown gene | -
11-methyl-dodecanoyl-ACPmalonyl-[acyl-carrier-protein] C-acyltransferase (decarboxylating) | 11-methyl-dodecanoyl-ACP + H+ + Malonyl-[acyl-carrier protein] → 13-methyl-3-oxo-tetra-decanoyl-ACP + acyl carrier protein + CO2 | cytosol | - | g.215864.CDS.2015 and (g.215864.CDS.2617 or g.215864.CDS.2130) | -
13-methyl-3-oxo-tetra-decanoyl-ACPNADP+ oxidoreductase | 13-methyl-3-oxo-tetra-decanoyl-ACP + H+ + NADPH ⇌ 13-methyl-3-hydroxy-tetra-decanoyl-ACP + NADP+ | cytosol | - | g.215864.CDS.2648 or g.215864.CDS.2722 or g.215864.CDS.2054 or g.215864.CDS.230 or g.215864.CDS.1318 or g.215864.CDS.3080 or g.215864.CDS.2142 or g.215864.CDS.3430 | -
13-methyl-3-hydroxy-tetra-decanoyl-ACP hydro-lyase | 13-methyl-3-hydroxy-tetra-decanoyl-ACP → 13-methyl-trans-tetra-dec-2-enoyl-ACP + H2O | cytosol | - | g.215864.CDS.2421 | -
13-methyl-trans-tetra-dec-2-enoyl-ACPNAD+ oxidoreductase (A-specific) | 13-methyl-trans-tetra-dec-2-enoyl-ACP + H+ + NADH → 13-methyl-tetra-decanoyl-ACP + NAD+ | cytosol | - | unknown gene | -
13-methyl-tetra-decanoyl-ACPmalonyl-[acyl-carrier-protein] C-acyltransferase (decarboxylating) | 13-methyl-tetra-decanoyl-ACP + H+ + Malonyl-[acyl-carrier protein] → 15-methyl-3-oxo-hexa-decanoyl-ACP + acyl carrier protein + CO2 | cytosol | - | g.215864.CDS.2015 and (g.215864.CDS.2617 or g.215864.CDS.2130) | -
15-methyl-3-oxo-hexa-decanoyl-ACPNADP+ oxidoreductase | 15-methyl-3-oxo-hexa-decanoyl-ACP + H+ + NADPH ⇌ 15-methyl-3-hydroxy-hexa-decanoyl-ACP + NADP+ | cytosol | - | g.215864.CDS.2722 or g.215864.CDS.2648 or g.215864.CDS.2142 or g.215864.CDS.3080 or g.215864.CDS.3430 or g.215864.CDS.1318 or g.215864.CDS.230 or g.215864.CDS.2054 | -
15-methyl-3-hydroxy-hexa-decanoyl-ACP hydro-lyase | 15-methyl-3-hydroxy-hexa-decanoyl-ACP → 15-methyl-trans-hexa-dec-2-enoyl-ACP + H2O | cytosol | - | g.215864.CDS.2421 | -
15-methyl-trans-hexa-dec-2-enoyl-ACPNAD+ oxidoreductase (A-specific) | 15-methyl-trans-hexa-dec-2-enoyl-ACP + H+ + NADH → 15-methyl-hexa-decanoyl-ACP + NAD+ | cytosol | - | unknown gene | -
4-methyl-3-oxo-hexanoyl-ACPmalonyl-[acyl-carrier-protein] C-acyltransferase (decarboxylating) | 2-methylbutanoyl-ACP,2-methylbutyryl-ACP + H+ + Malonyl-[acyl-carrier protein] → 4-methyl-3-oxo-hexanoyl-ACP + acyl carrier protein + CO2 | cytosol | - | g.215864.CDS.2015 and (g.215864.CDS.2617 or g.215864.CDS.2130) | -
4-methyl-3-oxo-hexanoyl-ACPNADP+ oxidoreductase | 4-methyl-3-oxo-hexanoyl-ACP + H+ + NADPH ⇌ 4-methyl-3-hydroxy-hexanoyl-ACP + NADP+ | cytosol | - | g.215864.CDS.2648 or g.215864.CDS.2722 or g.215864.CDS.230 or g.215864.CDS.2054 or g.215864.CDS.3080 or g.215864.CDS.2142 or g.215864.CDS.3430 or g.215864.CDS.1318 | -
4-methyl-3-hydroxy-hexanoyl-ACP hydro-lyase | 4-methyl-3-hydroxy-hexanoyl-ACP → 4-methyl-trans-hex-2-enoyl-ACP + H2O | cytosol | - | g.215864.CDS.2421 | -
4-methyl-trans-hex-2-enoyl-ACPNAD+ oxidoreductase (A-specific) | 4-methyl-trans-hex-2-enoyl-ACP + H+ + NADH → 4-methyl-hexanoyl-ACP + NAD+ | cytosol | - | unknown gene | -
4-methyl-hexanoyl-ACPmalonyl-[acyl-carrier-protein] C-acyltransferase (decarboxylating) | 4-methyl-hexanoyl-ACP + H+ + Malonyl-[acyl-carrier protein] → 6-methyl-3-oxo-octanoyl-ACP + acyl carrier protein + CO2 | cytosol | - | (g.215864.CDS.2617 or g.215864.CDS.2130) and g.215864.CDS.2015 | -
6-methyl-3-oxo-octanoyl-ACPNADP+ oxidoreductase | 6-methyl-3-oxo-octanoyl-ACP + H+ + NADPH ⇌ 6-methyl-3-hydroxy-octanoyl-ACP + NADP+ | cytosol | - | g.215864.CDS.2648 or g.215864.CDS.2722 or g.215864.CDS.2054 or g.215864.CDS.230 or g.215864.CDS.1318 or g.215864.CDS.2142 or g.215864.CDS.3080 or g.215864.CDS.3430 | -
6-methyl-3-hydroxy-octanoyl-ACP hydro-lyase | 6-methyl-3-hydroxy-octanoyl-ACP → 6-methyl-trans-oct-2-enoyl-ACP + H2O | cytosol | - | g.215864.CDS.2421 | -
6-methyl-trans-oct-2-enoyl-ACPNAD+ oxidoreductase (A-specific) | 6-methyl-trans-oct-2-enoyl-ACP + H+ + NADH → 6-methyl-octanoyl-ACP + NAD+ | cytosol | - | unknown gene | -
6-methyl-octanoyl-ACPmalonyl-[acyl-carrier-protein] C-acyltransferase (decarboxylating) | 6-methyl-octanoyl-ACP + H+ + Malonyl-[acyl-carrier protein] → 8-methyl-3-oxo-decanoyl-ACP + acyl carrier protein + CO2 | cytosol | - | g.215864.CDS.2015 and (g.215864.CDS.2617 or g.215864.CDS.2130) | -
8-methyl-3-oxo-decanoyl-ACPNADP+ oxidoreductase | 8-methyl-3-oxo-decanoyl-ACP + H+ + NADPH ⇌ 8-methyl-3-hydroxy-decanoyl-ACP + NADP+ | cytosol | - | g.215864.CDS.2648 or g.215864.CDS.2722 or g.215864.CDS.2054 or g.215864.CDS.230 or g.215864.CDS.1318 or g.215864.CDS.3430 or g.215864.CDS.3080 or g.215864.CDS.2142 | -
8-methyl-3-hydroxy-decanoyl-ACP hydro-lyase | 8-methyl-3-hydroxy-decanoyl-ACP → 8-methyl-trans-dec-2-enoyl-ACP + H2O | cytosol | - | g.215864.CDS.2421 | -
8-methyl-trans-dec-2-enoyl-ACPNAD+ oxidoreductase (A-specific) | 8-methyl-trans-dec-2-enoyl-ACP + H+ + NADH → 8-methyl-decanoyl-ACP + NAD+ | cytosol | - | unknown gene | -
8-methyl-decanoyl-ACPmalonyl-[acyl-carrier-protein] C-acyltransferase (decarboxylating) | 8-methyl-decanoyl-ACP + H+ + Malonyl-[acyl-carrier protein] → 10-methyl-3-oxo-dodecanoyl-ACP + acyl carrier protein + CO2 | cytosol | - | g.215864.CDS.2015 and (g.215864.CDS.2130 or g.215864.CDS.2617) | -
10-methyl-3-oxo-dodecanoyl-ACPNADP+ oxidoreductase | 10-methyl-3-oxo-dodecanoyl-ACP + H+ + NADPH ⇌ 10-methyl-3-hydroxy-dodecanoyl-ACP + NADP+ | cytosol | - | g.215864.CDS.2054 or g.215864.CDS.230 or g.215864.CDS.1318 or g.215864.CDS.2142 or g.215864.CDS.3080 or g.215864.CDS.3430 or g.215864.CDS.2648 or g.215864.CDS.2722 | -
10-methyl-3-hydroxy-dodecanoyl-ACP hydro-lyase | 10-methyl-3-hydroxy-dodecanoyl-ACP → 10-methyl-trans-dodec-2-enoyl-ACP + H2O | cytosol | - | g.215864.CDS.2421 | -
10-methyl-trans-dodec-2-enoyl-ACPNAD+ oxidoreductase (A-specific) | 10-methyl-trans-dodec-2-enoyl-ACP + H+ + NADH → 10-methyl-dodecanoyl-ACP + NAD+ | cytosol | - | unknown gene | -
10-methyl-dodecanoyl-ACPmalonyl-[acyl-carrier-protein] C-acyltransferase (decarboxylating) | 10-methyl-dodecanoyl-ACP + H+ + Malonyl-[acyl-carrier protein] → 12-methyl-3-oxo-tetra-decanoyl-ACP + acyl carrier protein + CO2 | cytosol | - | (g.215864.CDS.2130 or g.215864.CDS.2617) and g.215864.CDS.2015 | -
12-methyl-3-oxo-tetra-decanoyl-ACPNADP+ oxidoreductase | 12-methyl-3-oxo-tetra-decanoyl-ACP + H+ + NADPH ⇌ 12-methyl-3-hydroxy-tetra-decanoyl-ACP + NADP+ | cytosol | - | g.215864.CDS.1318 or g.215864.CDS.3080 or g.215864.CDS.2142 or g.215864.CDS.3430 or g.215864.CDS.2054 or g.215864.CDS.230 or g.215864.CDS.2722 or g.215864.CDS.2648 | -
12-methyl-3-hydroxy-tetra-decanoyl-ACP hydro-lyase | 12-methyl-3-hydroxy-tetra-decanoyl-ACP → 12-methyl-trans-tetra-dec-2-enoyl-ACP + H2O | cytosol | - | g.215864.CDS.2421 | -
12-methyl-trans-tetra-dec-2-enoyl-ACPNAD+ oxidoreductase (A-specific) | 12-methyl-trans-tetra-dec-2-enoyl-ACP + H+ + NADH → 12-methyl-tetra-decanoyl-ACP + NAD+ | cytosol | - | unknown gene | -
12-methyl-tetra-decanoyl-ACPmalonyl-[acyl-carrier-protein] C-acyltransferase (decarboxylating) | 12-methyl-tetra-decanoyl-ACP + H+ + Malonyl-[acyl-carrier protein] → 14-methyl-3-oxo-hexa-decanoyl-ACP + acyl carrier protein + CO2 | cytosol | - | (g.215864.CDS.2130 or g.215864.CDS.2617) and g.215864.CDS.2015 | -
14-methyl-3-oxo-hexa-decanoyl-ACPNADP+ oxidoreductase | 14-methyl-3-oxo-hexa-decanoyl-ACP + H+ + NADPH ⇌ 14-methyl-3-hydroxy-hexa-decanoyl-ACP + NADP+ | cytosol | - | g.215864.CDS.2142 or g.215864.CDS.3080 or g.215864.CDS.3430 or g.215864.CDS.1318 or g.215864.CDS.230 or g.215864.CDS.2054 or g.215864.CDS.2722 or g.215864.CDS.2648 | -
14-methyl-3-hydroxy-hexa-decanoyl-ACP hydro-lyase | 14-methyl-3-hydroxy-hexa-decanoyl-ACP → 14-methyl-trans-hexa-dec-2-enoyl-ACP + H2O | cytosol | - | g.215864.CDS.2421 | -
14-methyl-trans-hexa-dec-2-enoyl-ACPNAD+ oxidoreductase (A-specific) | 14-methyl-trans-hexa-dec-2-enoyl-ACP + H+ + NADH → 14-methyl-hexa-decanoyl-ACP + NAD+ | cytosol | - | unknown gene | -
4-methyl-pentanoyl-ACPmalonyl-[acyl-carrier-protein] C-acyltransferase (decarboxylating) | 4-methyl-pentanoyl-ACP + H+ + Malonyl-[acyl-carrier protein] → 6-methyl-3-oxo-heptanoyl-ACP + acyl carrier protein + CO2 | cytosol | - | g.215864.CDS.2015 and (g.215864.CDS.2617 or g.215864.CDS.2130) | -
6-methyl-3-oxo-heptanoyl-ACPNADP+ oxidoreductase | 6-methyl-3-oxo-heptanoyl-ACP + H+ + NADPH ⇌ 6-methyl-3-hydroxy-heptanoyl-ACP + NADP+ | cytosol | - | g.215864.CDS.1318 or g.215864.CDS.3080 or g.215864.CDS.2142 or g.215864.CDS.3430 or g.215864.CDS.2054 or g.215864.CDS.230 or g.215864.CDS.2722 or g.215864.CDS.2648 | -
6-methyl-3-hydroxy-heptanoyl-ACP hydro-lyase | 6-methyl-3-hydroxy-heptanoyl-ACP → 6-methyl-trans-hept-2-enoyl-ACP + H2O | cytosol | - | g.215864.CDS.2421 | -
3-oxoacyl-[acyl-carrier-protein] synthase (n-C6:0) | Butyryl-ACP (n-C4:0ACP) + H+ + Malonyl-[acyl-carrier protein] → 3-Oxohexanoyl-[acyl-carrier protein] + acyl carrier protein + CO2 | cytosol | 2.3.1.86 | g.215864.CDS.2015 and (g.215864.CDS.2617 or g.215864.CDS.2130) | -
3-oxoacyl-[acyl-carrier-protein] reductase (n-C6:0) | 3-Oxohexanoyl-[acyl-carrier protein] + H+ + NADPH ⇌ (R)-3-Hydroxyhexanoyl-[acyl-carrier protein] + NADP+ | cytosol | 1.1.1.100, 2.3.1.-, 2.3.1.85 | g.215864.CDS.230 or g.215864.CDS.2054 or g.215864.CDS.3430 or g.215864.CDS.3080 or g.215864.CDS.2142 or g.215864.CDS.1318 or g.215864.CDS.2648 or g.215864.CDS.2722 | -
3-hydroxyacyl-[acyl-carrier-protein] dehydratase (n-C6:0) | (R)-3-Hydroxyhexanoyl-[acyl-carrier protein] → H2O + trans-Hex-2-enoyl-[acyl-carrier protein] | cytosol | 2.3.1.-, 2.3.1.85, 2.3.1.86 | g.215864.CDS.2421 | -
6-methyl-heptanoyl-ACPmalonyl-[acyl-carrier-protein] C-acyltransferase (decarboxylating) | 6-methyl-heptanoyl-ACP + H+ + Malonyl-[acyl-carrier protein] → 8-methyl-3-oxo-nonanoyl-ACP + acyl carrier protein + CO2 | cytosol | - | g.215864.CDS.2015 and (g.215864.CDS.2617 or g.215864.CDS.2130) | -
8-methyl-3-oxo-nonanoyl-ACPNADP+ oxidoreductase | 8-methyl-3-oxo-nonanoyl-ACP + H+ + NADPH ⇌ 8-methyl-3-hydroxy-nonanoyl-ACP + NADP+ | cytosol | - | g.215864.CDS.2054 or g.215864.CDS.230 or g.215864.CDS.1318 or g.215864.CDS.3080 or g.215864.CDS.2142 or g.215864.CDS.3430 or g.215864.CDS.2648 or g.215864.CDS.2722 | -
8-methyl-3-hydroxy-nonanoyl-ACP hydro-lyase | 8-methyl-3-hydroxy-nonanoyl-ACP → 8-methyl-trans-non-2-enoyl-ACP + H2O | cytosol | - | g.215864.CDS.2421 | -
3-oxoacyl-[acyl-carrier-protein] synthase (n-C8:0) | H+ + Hexanoyl-ACP (n-C6:0ACP) + Malonyl-[acyl-carrier protein] → 3-Oxooctanoyl-[acyl-carrier protein] + acyl carrier protein + CO2 | cytosol | 2.3.1.86 | g.215864.CDS.2015 and (g.215864.CDS.2130 or g.215864.CDS.2617) | -
3-oxoacyl-[acyl-carrier-protein] reductase (n-C8:0) | 3-Oxooctanoyl-[acyl-carrier protein] + H+ + NADPH ⇌ (R)-3-Hydroxyoctanoyl-[acyl-carrier protein] + NADP+ | cytosol | 1.1.1.100, 2.3.1.-, 2.3.1.85 | g.215864.CDS.2722 or g.215864.CDS.2648 or g.215864.CDS.1318 or g.215864.CDS.3430 or g.215864.CDS.3080 or g.215864.CDS.2142 or g.215864.CDS.2054 or g.215864.CDS.230 | -
3-hydroxyacyl-[acyl-carrier-protein] dehydratase (n-C8:0) | (R)-3-Hydroxyoctanoyl-[acyl-carrier protein] → H2O + trans-Oct-2-enoyl-[acyl-carrier protein] | cytosol | 2.3.1.-, 2.3.1.85, 2.3.1.86 | g.215864.CDS.2421 | -
8-methyl-nonanoyl-ACPmalonyl-[acyl-carrier-protein] C-acyltransferase (decarboxylating) | 8-methyl-nonanoyl-ACP + H+ + Malonyl-[acyl-carrier protein] → 10-methyl-3-oxo-undecanoyl-ACP + acyl carrier protein + CO2 | cytosol | - | (g.215864.CDS.2130 or g.215864.CDS.2617) and g.215864.CDS.2015 | -
10-methyl-3-oxo-undecanoyl-ACPNADP+ oxidoreductase | 10-methyl-3-oxo-undecanoyl-ACP + H+ + NADPH ⇌ 10-methyl-3-hydroxy-undecanoyl-ACP + NADP+ | cytosol | - | g.215864.CDS.2142 or g.215864.CDS.3080 or g.215864.CDS.3430 or g.215864.CDS.1318 or g.215864.CDS.230 or g.215864.CDS.2054 or g.215864.CDS.2722 or g.215864.CDS.2648 | -
10-methyl-3-hydroxy-undecanoyl-ACP hydro-lyase | 10-methyl-3-hydroxy-undecanoyl-ACP → 10-methyl-trans-undec-2-enoyl-ACP + H2O | cytosol | - | g.215864.CDS.2421 | -
3-hydroxyacyl-CoA dehydratase (3-hydroxyisobutyryl-CoA) | 2-Methylprop-2-enoyl-CoA + H2O → (S)-3-Hydroxyisobutyryl-CoA | cytosol | 4.2.1.17 | g.215864.CDS.3732 or g.215864.CDS.300 or g.215864.CDS.4618 or g.215864.CDS.2478 or g.215864.CDS.309 | -
3-hydroxyacyl-CoA ((R)-3-hydroxybutanoyl-CoA) | (R)-3-hydroxybutanoyl-CoA(4-) ⇌ crotonoyl-CoA(4-) + H2O | cytosol | - | g.215864.CDS.727 or g.215864.CDS.554 | -
3-hydroxyacyl-CoA dehydratase (3-hydroxybutanoyl-CoA) | (S)-3-hydroxybutanoyl-CoA(4-) ⇌ crotonoyl-CoA(4-) + H2O | cytosol | 4.2.1.150, 4.2.1.17, 4.2.1.55 | g.215864.CDS.3732 or g.215864.CDS.300 or g.215864.CDS.4618 or g.215864.CDS.2478 or g.215864.CDS.309 | -
2-Methylprop-2-enoyl-CoA (2-Methylbut-2-enoyl-CoA) | 2-methylcrotonoyl-CoA(4-) + H2O ⇌ (2S,3S)-3-hydroxy-2-methylbutanoyl-CoA(4-) | cytosol | - | g.215864.CDS.3732 or g.215864.CDS.300 or g.215864.CDS.4618 or g.215864.CDS.2478 or g.215864.CDS.309 | -
3-hydroxyacyl-CoA dehydrogenase (2-Methylacetoacetyl-CoA) | (2S,3S)-3-hydroxy-2-methylbutanoyl-CoA(4-) + NAD+ ⇌ 2-methylacetoacetyl-CoA(4-) + H+ + NADH | cytosol | 1.1.1.178, 1.1.1.35 | (unknown gene and (g.215864.CDS.624 or g.215864.CDS.928 or g.215864.CDS.4698 or g.215864.CDS.2931)) or (g.215864.CDS.928 or g.215864.CDS.624 or g.215864.CDS.2931 or g.215864.CDS.4698) | -
fatty-acid--CoA ligase (tetradecanoate) | ATP + CoA + tetradecanoate (n-C14:0) ⇌ AMP + Diphosphate + Tetradecanoyl-CoA (n-C14:0CoA) | cytosol | - | g.215864.CDS.3260 or g.215864.CDS.2188 | -
fatty-acid--CoA ligase (hexadecanoate) | ATP + CoA + Hexadecanoate (n-C16:0) ⇌ AMP + Palmitoyl-CoA (n-C16:0CoA) + Diphosphate | cytosol | 6.2.1.3 | g.215864.CDS.3260 or g.215864.CDS.2188 | -
Fatty-Acid- Coenzyme A Ligase (Hexadecenoate) | ATP + CoA + Hexadecenoate (n-C16:1) ⇌ AMP + Hexadecenoyl-CoA (n-C16:1CoA) + Diphosphate | cytosol | - | g.215864.CDS.3260 or g.215864.CDS.2188 | -
fatty-acid--CoA ligase (octadecanoate) | ATP + CoA + octadecanoate (n-C18:0) ⇌ AMP + Diphosphate + Stearoyl-CoA (n-C18:0CoA) | cytosol | 6.2.1.3 | g.215864.CDS.2188 or g.215864.CDS.3260 | -
fatty-acid--CoA ligase (octadecenoate) | ATP + CoA + octadecenoate (n-C18:1) ⇌ AMP + Octadecenoyl-CoA (n-C18:1CoA) + Diphosphate | cytosol | - | g.215864.CDS.2188 or g.215864.CDS.3260 | -
fatty-acid--CoA ligase (ANTEISO15) | ATP + CoA + Fatty acid (Anteiso-C15:0) ⇌ fa4coa,Anteiso-C15:0 CoA Anteisopentadecanoyl-CoA + AMP + Diphosphate | cytosol | - | g.215864.CDS.2188 or g.215864.CDS.3260 | -
fatty-acid--CoA ligase (ANTEISO17) | ATP + CoA + Fatty acid (Anteiso-C17:0) ⇌ fa12coa,Anteiso-C17:0 CoA Anteisoheptadecanoyl-CoA + AMP + Diphosphate | cytosol | - | g.215864.CDS.2188 or g.215864.CDS.3260 | -
fatty-acid--CoA ligase (ISO14) | ATP + CoA + Fatty acid (Iso-C14:0) ⇌ AMP + fa1coa,Iso-C14:0 CoA Isotetradecanoyl-CoA + Diphosphate | cytosol | - | g.215864.CDS.3260 or g.215864.CDS.2188 | -
fatty-acid--CoA ligase (ISO15) | ATP + CoA + Fatty acid (Iso-C15:0) ⇌ AMP + fa3coa,Iso-C15:0 CoA Isopentadecanoyl-CoA + Diphosphate | cytosol | - | g.215864.CDS.3260 or g.215864.CDS.2188 | -
fatty-acid--CoA ligase (ISO16) | ATP + CoA + Fatty acid (iso-C16:0) ⇌ AMP + fa6coa,Iso-C16:0 CoA Isohexadecanoyl-CoA + Diphosphate | cytosol | - | g.215864.CDS.3260 or g.215864.CDS.2188 | -
fatty-acid--CoA ligase (ISO17) | ATP + CoA + Fatty acid (Iso-C17:0) ⇌ AMP + fa11coa, Iso-C17:0 CoA Isoheptadecanoyl-CoA + Diphosphate | cytosol | - | g.215864.CDS.2188 or g.215864.CDS.3260 | -
3-hydroxyacyl-CoA dehydrogenase (acetoacetyl-CoA) | Acetoacetyl-CoA + H+ + NADH ⇌ (S)-3-hydroxybutanoyl-CoA(4-) + NAD+ | cytosol | 1.1.1.35 | (unknown gene and (g.215864.CDS.928 or g.215864.CDS.624 or g.215864.CDS.2931 or g.215864.CDS.4698)) or (g.215864.CDS.4698 or g.215864.CDS.2931 or g.215864.CDS.624 or g.215864.CDS.928) | -
3-hydroxyacyl-CoA dehydrogenase (3-oxohexanoyl-CoA) | 3-Oxohexanoyl-CoA + H+ + NADH ⇌ (S)-3-Hydroxyhexanoyl-CoA + NAD+ | cytosol | 1.1.1.211, 1.1.1.35 | (unknown gene and (g.215864.CDS.4698 or g.215864.CDS.2931 or g.215864.CDS.624 or g.215864.CDS.928)) or (g.215864.CDS.4698 or g.215864.CDS.2931 or g.215864.CDS.624 or g.215864.CDS.928) | -
3-hydroxyacyl-CoA dehydrogenase (3-oxooctanoyl-CoA) | 3-Oxooctanoyl-CoA + H+ + NADH ⇌ (S)-3-Hydroxyoctanoyl-CoA + NAD+ | cytosol | 1.1.1.211, 1.1.1.35 | (unknown gene and (g.215864.CDS.624 or g.215864.CDS.928 or g.215864.CDS.4698 or g.215864.CDS.2931)) or (g.215864.CDS.4698 or g.215864.CDS.2931 or g.215864.CDS.624 or g.215864.CDS.928) | -
3-hydroxyacyl-CoA dehydratase (3-hydroxyoctanoyl-CoA) | (S)-3-Hydroxyoctanoyl-CoA ⇌ H2O + trans-Oct-2-enoyl-CoA | cytosol | 4.2.1.17, 4.2.1.74 | g.215864.CDS.300 or g.215864.CDS.3732 or g.215864.CDS.309 or g.215864.CDS.4618 or g.215864.CDS.2478 | -
3-hydroxyacyl-CoA dehydrogenase (3-oxodecanoyl-CoA) | 3-Oxodecanoyl-CoA + H+ + NADH ⇌ (S)-3-Hydroxydecanoyl-CoA + NAD+ | cytosol | 1.1.1.211, 1.1.1.35 | (unknown gene and (g.215864.CDS.624 or g.215864.CDS.928 or g.215864.CDS.4698 or g.215864.CDS.2931)) or (g.215864.CDS.4698 or g.215864.CDS.2931 or g.215864.CDS.624 or g.215864.CDS.928) | -
3-hydroxyacyl-CoA dehydratase (3-hydroxydecanoyl-CoA) | (S)-3-Hydroxydecanoyl-CoA ⇌ trans-Dec-2-enoyl-CoA + H2O | cytosol | 4.2.1.17, 4.2.1.74 | g.215864.CDS.2478 or g.215864.CDS.4618 or g.215864.CDS.309 or g.215864.CDS.3732 or g.215864.CDS.300 | -
3-hydroxyacyl-CoA dehydrogenase (3-oxododecanoyl-CoA) | 3-Oxododecanoyl-CoA + H+ + NADH ⇌ (S)-3-Hydroxydodecanoyl-CoA + NAD+ | cytosol | 1.1.1.211, 1.1.1.35 | (unknown gene and (g.215864.CDS.2931 or g.215864.CDS.4698 or g.215864.CDS.928 or g.215864.CDS.624)) or (g.215864.CDS.928 or g.215864.CDS.624 or g.215864.CDS.2931 or g.215864.CDS.4698) | -
3-hydroxyacyl-CoA dehydratase (3-hydroxydodecanoyl-CoA) | (S)-3-Hydroxydodecanoyl-CoA ⇌ trans-Dodec-2-enoyl-CoA + H2O | cytosol | 4.2.1.17, 4.2.1.74 | g.215864.CDS.300 or g.215864.CDS.3732 or g.215864.CDS.309 or g.215864.CDS.2478 or g.215864.CDS.4618 | -
3-hydroxyacyl-CoA dehydrogenase (3-oxotetradecanoyl-CoA) | 3-Oxotetradecanoyl-CoA + H+ + NADH ⇌ (S)-3-Hydroxytetradecanoyl-CoA + NAD+ | cytosol | 1.1.1.211, 1.1.1.35 | (unknown gene and (g.215864.CDS.4698 or g.215864.CDS.2931 or g.215864.CDS.624 or g.215864.CDS.928)) or (g.215864.CDS.928 or g.215864.CDS.624 or g.215864.CDS.2931 or g.215864.CDS.4698) | -
3-hydroxyacyl-CoA dehydratase (3-hydroxytetradecanoyl-CoA) | (S)-3-Hydroxytetradecanoyl-CoA ⇌ H2O + trans-Tetradec-2-enoyl-CoA | cytosol | 4.2.1.17, 4.2.1.74 | g.215864.CDS.309 or g.215864.CDS.2478 or g.215864.CDS.4618 or g.215864.CDS.300 or g.215864.CDS.3732 | -
3-hydroxyacyl-CoA dehydrogenase (3-oxohexadecanoyl-CoA) | 3-oxopalmitoyl-CoA(4-) + H+ + NADH ⇌ (S)-3-Hydroxyhexadecanoyl-CoA + NAD+ | cytosol | 1.1.1.211, 1.1.1.35 | (unknown gene and (g.215864.CDS.4698 or g.215864.CDS.2931 or g.215864.CDS.624 or g.215864.CDS.928)) or (g.215864.CDS.624 or g.215864.CDS.928 or g.215864.CDS.4698 or g.215864.CDS.2931) | -
3-hydroxyacyl-CoA dehydratase (3-hydroxyhexadecanoyl-CoA) | (S)-3-Hydroxyhexadecanoyl-CoA ⇌ H2O + trans-Hexadec-2-enoyl-CoA | cytosol | 4.2.1.17, 4.2.1.74 | g.215864.CDS.3732 or g.215864.CDS.300 or g.215864.CDS.2478 or g.215864.CDS.4618 or g.215864.CDS.309 | -
3-hydroxyadipyl-CoA dehydrogenase (NADH) | (3S)-3-Hydroxyadipyl-CoA + NAD+ → H+ + NADH + 3-Oxoadipyl-CoA | cytosol | 1.1.1.157, 1.1.1.35 | (unknown gene and (g.215864.CDS.4698 or g.215864.CDS.2931 or g.215864.CDS.624 or g.215864.CDS.928)) or (g.215864.CDS.928 or g.215864.CDS.624 or g.215864.CDS.2931 or g.215864.CDS.4698) | -
beta-ketoacyl-ACP synthase | Acetyl-ACP + H+ + Malonyl-[acyl-carrier protein] → acyl carrier protein + Acetoacetyl-ACP + CO2 | cytosol | 2.3.1.-, 2.3.1.179, 2.3.1.180 | (g.215864.CDS.2617 or g.215864.CDS.2130) and g.215864.CDS.2015 | -
3-oxoacyl-[acyl-carrier-protein] reductase (n-C4:0) | Acetoacetyl-ACP + H+ + NADPH ⇌ (3R)-3-Hydroxyacyl-[acyl-carrier protein] + NADP+ | cytosol | 1.1.1.100 | g.215864.CDS.2722 or g.215864.CDS.2648 or g.215864.CDS.3080 or g.215864.CDS.2142 or g.215864.CDS.3430 or g.215864.CDS.1318 or g.215864.CDS.230 or g.215864.CDS.2054 | -
3-hydroxyacyl-[acyl-carrier-protein] dehydratase (n-C4:0) | (3R)-3-Hydroxyacyl-[acyl-carrier protein] → But-2-enoyl-[acyl-carrier protein] + H2O | cytosol | 4.2.1.58 | g.215864.CDS.2421 | -
3-hydroxy-palmetoyl-ACP synthesis | 2 H+ + Malonyl-[acyl-carrier protein] + Myristoyl-ACP (n-C14:0ACP) + NADPH → R-3-hydroxypalmitoyl-[acyl-carrier protein] + acyl carrier protein + CO2 + NADP+ | cytosol | - | - | -

Genes: g.215864.CDS.2421, g.215864.CDS.2054, g.215864.CDS.230, g.215864.CDS.1318, g.215864.CDS.3080, g.215864.CDS.2142, g.215864.CDS.3430, g.215864.CDS.2648, g.215864.CDS.2722, g.215864.CDS.2015, g.215864.CDS.2617, g.215864.CDS.2130, g.215864.CDS.3732, g.215864.CDS.300, g.215864.CDS.4618, g.215864.CDS.2478, g.215864.CDS.309, g.215864.CDS.727, g.215864.CDS.554, g.215864.CDS.3260, g.215864.CDS.2188, g.215864.CDS.928, g.215864.CDS.624, g.215864.CDS.2931, g.215864.CDS.4698

Subsystem: Fatty acid synthesis